AGORA2 Streptococcus mutans 2VS1: Citric acid cycle
Organism: Streptococcus mutans 2VS1
7 reactions and 10 genes.

1. aconitase (half-reaction A, Citrate hydro-lyase) (ACONTa), EC 4.2.1.3
   Citrate <-> cis-Aconitate + H2O  (cytosol)
   Genes: unknown gene and (SMU41_RS02730 or WP_002277920.1)
   MetaNetX MNXR443

2. aconitase (half-reaction B, Isocitrate hydro-lyase) (ACONTb), EC 4.2.1.3
   cis-Aconitate + H2O <-> Isocitrate  (cytosol)
   Genes: (WP_002277920.1 or SMU41_RS02730) and unknown gene
   MetaNetX MNXR30609

3. Isocitrate Dehydrogenase (NADP) (ICDHy), EC 1.1.1.42
   Isocitrate + NADP+ -> 2-Oxoglutarate + CO2 + NADPH  (cytosol)
   Genes: 857144.3.1395_7.peg

4. Citrate Lyase (CITL), EC 4.1.3.6
   Citrate -> Acetate + Oxaloacetate  (cytosol)
   Genes: SMU41_RS01530 or SMU41_RS01525 or SMU41_RS01535
   Rhea 10763; KEGG R00362; MetaNetX MNXR96731

5. ITP oxaloacetate carboxy lyase adding ITP phosphoenolpyruvate forming, irreversible (OAACLi)
   ITP(3-) + Oxaloacetate -> CO2 + IDP(3-) + Phosphoenolpyruvate  (cytosol)
   Genes: WP_002277386.1 or SMU41_RS09220

6. Oxaloacetate synthase, reversible (OAASr), EC 2.3.3.1, 2.3.3.3, 4.1.3.7
   Citrate + CoA + H+ <-> Acetyl-CoA + H2O + Oxaloacetate  (cytosol)
   Genes: 857144.3.1396.peg
   MetaNetX MNXR1298

7. phosphoenolpyruvate carboxykinase (PPCK), EC 4.1.1.49
   ATP + Oxaloacetate -> ADP + CO2 + Phosphoenolpyruvate  (cytosol)
   Genes: SMU41_RS01410

Genes: SMU41_RS02730, WP_002277920.1, SMU41_RS01530, SMU41_RS01525, SMU41_RS01535, 857144.3.1395_7.peg, WP_002277386.1, SMU41_RS09220, 857144.3.1396.peg, SMU41_RS01410